One subsystem of 38289.55 (emmamglass/PATHGENN), a genome-scale metabolic model of Corynebacterium jeikeium: 5 reactions and 2 genes.
The model file names no subsystems; reactions are grouped by the subsystem or pathway that their identifiers have in BiGG, VMH, KEGG or MetaCyc, so a group may be only a fragment of its pathway.
Gene identifiers with a prefix, such as sclo:SCLO_1032300, appear to be sequence matches in KEGG and can belong to other species.

1. Cortol:NAD+ oxidoreductase, EC 1.1.1.53
   Cortol + NAD ⇌ Urocortisol + NADH + H+  (cytosol)
   Genes: sclo:SCLO_1032300

2. Cortolone:NAD+ oxidoreductase, EC 1.1.1.53
   Cortolone + NAD ⇌ Urocortisone + NADH + H+  (cytosol)
   Genes: sclo:SCLO_1032300

3. 3Alpha,20Alpha,21-Trihydroxy-5Beta-Pregnane-11-One:Nad+ Oxidoreductase, EC 1.1.1.53
   3alpha,20alpha,21-Trihydroxy-5beta-pregnane-11-one + NAD ⇌ 5beta-Pregnane-3alpha,21-diol-11,20-dione + NADH + H+  (cytosol)
   Genes: sclo:SCLO_1032300

4. Pregnanediol:NAD+ oxidoreductase, EC 1.1.1.53
   Diol + NAD ⇌ 3alpha-Hydroxy-5beta-pregnane-20-one + NADH + H+  (cytosol)
   Genes: sclo:SCLO_1032300

5. Estrone 3-sulfate sulfohydrolase, EC 3.1.6.1, 3.1.6.2
   Estrone 3-sulfate + H2O → Estrone + Sulfate + H+  (cytosol)
   Genes: vir:X953_15095

Genes: sclo:SCLO_1032300, vir:X953_15095

Subsystem: Steroid hormone biosynthesis